One subsystem of Path2Models BMID000000141790, a genome-scale metabolic model of Halomicrobium mukohataei (strain ATCC 700874 / DSM 12286 / JCM 9738 / NCIMB 13541): 3 reactions and 14 genes.
The model assigns no subsystems; reactions are grouped by the KEGG pathway of their KEGG reaction, so a group may be only a fragment of its pathway. Arrows are two-way because the pipeline did not curate directions.

reaction | equation | compartment | EC | gene rule | PMID
L-Glutamine amidohydrolase | H2O + L-glutamine zwitterion <=> NH4(+) + L-glutamate | intracellular | 1.4.1.13, 1.4.7.1, 3.5.1.2, 3.5.1.38, 4.3.3.6, 6.3.5.4, 6.3.5.5 | glnA or MetaCyc_GCKD_1659_MONOMER or MetaCyc_GCKD_1676_MONOMER or MetaCyc_GCKD_2020_MONOMER or MetaCyc_GCKD_2625_MONOMER or MetaCyc_GCKD_1578_MONOMER or MetaCyc_GCKD_3192_MONOMER | -
L-glutamate:NAD+ oxidoreductase (deaminating) | H2O + NAD(+) + L-glutamate <=> H(+) + NADH(2-) + NH4(+) + 2-oxoglutarate | intracellular | 1.4.1.2, 1.4.1.3, 1.4.1.4 | HMUK_RS15090 or HMUK_RS15185 or gdhB or HMUK_RS09150 or HMUK_RS13665 or gltB or MetaCyc_GCKD_3171_MONOMER | -
L-Glutamate:NADP+ oxidoreductase (deaminating) | H2O + NADP(+) + L-glutamate <=> H(+) + NH4(+) + 2-oxoglutarate + NADPH | intracellular | 1.4.1.13, 1.4.1.2, 1.4.1.3, 1.4.1.4 | HMUK_RS15090 or HMUK_RS15185 or gdhB or HMUK_RS09150 or HMUK_RS13665 or gltB | -

Subsystem: D-Glutamine and D-glutamate metabolism